One subsystem of 1121114.32 (emmamglass/ProbioticsAndWomensHealth), a genome-scale metabolic model of Blautia producta ATCC 27340 = DSM 2950: 41 reactions.
The model file names no subsystems; reactions are grouped by the subsystem or pathway that their identifiers have in BiGG, VMH, KEGG or MetaCyc, so a group may be only a fragment of its pathway.

1. Nonpolar-Amino-Acid-Transporting Atpase, EC 3.6.3.22
   L-Proline [extracellular] + H2O [extracellular] + ATP [cytosol] → ADP [cytosol] + Phosphate [cytosol] + H+ [cytosol] + L-Proline [cytosol]

2. Pyridoxine active transporter
   Pyridoxol [extracellular] + H2O [cytosol] + ATP [cytosol] → ADP [cytosol] + Phosphate [cytosol] + H+ [cytosol] + Pyridoxol [cytosol]

3. calcium (Ca+2) transport via diffusion (extracellular to periplasm)
   Ca2+ [extracellular] ⇌ Ca2+ [cytosol]

4. MAN6P transport in/out via proton symport
   D-mannose-6-phosphate [extracellular] + H+ [extracellular] ⇌ H+ [cytosol] + D-mannose-6-phosphate [cytosol]

5. Mannose-6-phosphate transport via phosphate antiport (periplasm)
   2 Phosphate [extracellular] + D-mannose-6-phosphate [extracellular] ⇌ 2 Phosphate [cytosol] + D-mannose-6-phosphate [cytosol]

6. tryptophan uptake
   L-Tryptophan [extracellular] ⇌ L-Tryptophan [cytosol]

7. Nicotinamide Transport
   Nicotinamide [extracellular] ⇌ Nicotinamide [cytosol]

8. Nitrite reductase (Menaquinol-8)
   Nitrite [extracellular] + 3 Menaquinol 8 [extracellular] + H+ [extracellular] → 3 Menaquinone 8 [cytosol] + 2 H2O [cytosol] + NH3 [cytosol]

9. Trithionate Reductase
   Trithionate [extracellular] + Menaquinol 8 [extracellular] ⇌ Sulfite [cytosol] + H2S2O3 [cytosol] + Menaquinone 8 [cytosol]

10. Nonpolar-Amino-Acid-Transporting Atpase, EC 3.6.3.22
   L-Valine [extracellular] + H2O [extracellular] + ATP [cytosol] → ADP [cytosol] + Phosphate [cytosol] + H+ [cytosol] + L-Valine [cytosol]

11. L-tyrosine transport via diffusion (extracellular to periplasm)
   L-Tyrosine [extracellular] ⇌ L-Tyrosine [cytosol]

12. Folate Transport (Plasma Membrane)
   Folate [extracellular] ⇌ Folate [cytosol]

13. Chloride/Proton Antiport
   2 Cl- [extracellular] + H+ [extracellular] ⇌ H+ [cytosol] + 2 Cl- [cytosol]

14. Cotransport of L-phenylalanine and H+
   2 L-Phenylalanine [extracellular] + 2 H+ [extracellular] ⇌ 2 L-Phenylalanine [cytosol] + 2 H+ [cytosol]

15. Riboflavin permease
   Riboflavin [extracellular] ⇌ Riboflavin [cytosol]

16. Cotransport of L-histidine and H+
   2 L-Histidine [extracellular] + 2 H+ [extracellular] ⇌ 2 H+ [cytosol] + 2 L-Histidine [cytosol]

17. sulfate transport via sodium symport
   Sulfate [extracellular] + 2 Na+ [extracellular] ⇌ Sulfate [cytosol] + 2 Na+ [cytosol]

18. sulfate transport in via proton symport, EC 2.A.53.-.-
   Sulfate [extracellular] + H+ [extracellular] ⇌ Sulfate [cytosol] + H+ [cytosol]

19. Cotransport of L-methionine and H+
   2 L-Methionine [extracellular] + 2 H+ [extracellular] ⇌ 2 L-Methionine [cytosol] + 2 H+ [cytosol]

20. Mg2+-Importing Atpase, EC 3.6.3.2, 7.2.2.m
   H2O [extracellular] + ATP [cytosol] + Mg [extracellular] → ADP [cytosol] + Phosphate [cytosol] + H+ [cytosol] + Mg [cytosol]

21. Light_rxn_1
   2 NADPH [cytosol] + O2 [cytosol] + 14 H+ [cytosol] → 2 H2O [extracellular] + 2 NADP [cytosol] + 12 H+ [extracellular]

22. Rxnbwi-115367.Ce
   Co2+ [extracellular] + H2O [extracellular] + ATP [cytosol] ⇌ ADP [cytosol] + Phosphate [cytosol] + H+ [cytosol] + Co2+ [cytosol]

23. Phosphate-Transporting Atpase, EC 3.6.3.27, 3.A.1.7.-, 7.3.2.1
   Phosphate [extracellular] + H2O [extracellular] + ATP [cytosol] → ADP [cytosol] + 2 Phosphate [cytosol] + H+ [cytosol]

24. inosine transport via diffusion (extracellular to periplasm)
   Inosine [extracellular] ⇌ Inosine [cytosol]

25. Cotransport of L-leucine and H+
   2 L-Leucine [extracellular] + 2 H+ [extracellular] ⇌ 2 H+ [cytosol] + 2 L-Leucine [cytosol]

26. Pantothenate transport via diffusion (extracellular to periplasm)
   PAN [extracellular] ⇌ PAN [cytosol]

27. Trans-Rxnavi-26458.Ce.Brachyexp.Deoxyuridine_Deoxyuridine
   Deoxyuridine [extracellular] ⇌ Deoxyuridine [cytosol]

28. manganese transport in via permease (no H+)
   Mn2+ [extracellular] ⇌ Mn2+ [cytosol]

29. TRANS-RXN0-240.cp
   BIOT [extracellular] ⇌ BIOT [cytosol]

30. Thiamine transport via diffusion (extracellular to periplasm)
   Thiamin [extracellular] ⇌ Thiamin [cytosol]

31. aspartate-glutamate peroxisomal shuttle
   L-Glutamate [extracellular] + L-Aspartate [extracellular] ⇌ L-Glutamate [cytosol] + L-Aspartate [cytosol]

32. L-Isoleucine Transport In Via Sodium Symport
   L-Isoleucine [extracellular] + Na+ [extracellular] ⇌ L-Isoleucine [cytosol] + Na+ [cytosol]

33. D-Glucose Transport Via Pep:Pyr Pts
   D-Glucose [extracellular] + Phosphoenolpyruvate [cytosol] → Pyruvate [cytosol] + D-glucose-6-phosphate [cytosol]

34. Trans-Rxnbwi-115362.Ce.Maizeexp.Asn_Asn
   L-Asparagine [extracellular] ⇌ L-Asparagine [cytosol]

35. Cotransport of L-glycine and H+
   2 Glycine [extracellular] + 2 H+ [extracellular] ⇌ 2 Glycine [cytosol] + 2 H+ [cytosol]

36. L-lysine transport via diffusion (extracellular to periplasm)
   L-Lysine [extracellular] ⇌ L-Lysine [cytosol]

37. L-threonine  via sodium symport (periplasm)
   L-Threonine [extracellular] + Na+ [extracellular] ⇌ L-Threonine [cytosol] + Na+ [cytosol]

38. Cotransport of L-alanine and H+
   2 L-Alanine [extracellular] + 2 H+ [extracellular] ⇌ 2 L-Alanine [cytosol] + 2 H+ [cytosol]

39. Cotransport of L-serine and H+
   2 L-Serine [extracellular] + 2 H+ [extracellular] ⇌ 2 L-Serine [cytosol] + 2 H+ [cytosol]

40. Cotransport of L-cysteine and H+
   2 H+ [extracellular] + 2 L-Cysteine [extracellular] ⇌ 2 H+ [cytosol] + 2 L-Cysteine [cytosol]

41. sodium independent glutamine/arginine exchange
   L-Arginine [extracellular] + L-Glutamine [extracellular] ⇌ L-Arginine [cytosol] + L-Glutamine [cytosol]

Subsystem: Transport